# Cardiolipin Biosynthesis CL(15:1(9Z)/15:1(9Z)/20:1(13Z)/22:1(11Z)) (SMP0011456, PW012314)

Organism: Saccharomyces cerevisiae
Category: Metabolite Pathway / Metabolic

## Summary
The biosynthesis of cardiolipin (CL) begins in the endoplasmic reticulum. Glycerone phosphate interacts with an NADPH resulting in the release of NADP and glycerol 3-phosphate. Glycerol 3-phosphate reacts with glycerol-3-phosphate O-acyltransferase resulting in the release of 1-acyl-sn-glycerol 3-phosphate (lysophosphatidic acid or LysoPA). The resulting compound reacts with an acyl-CoA via lysophosphatidate acyltransferase, resulting in the release of a phosphatidic acid (PA or 1,2-diacyl-sn-glycerol 3-phosphate). Phosphatidic acid is transported to the mitochondrial outer membrane. Once in, it gets transported into the mitochondrial inner membrane. The phosphatidic acid reacts with cytidine triphosphate through a phosphatidate cytidyltransferase resulting in the release of a CDP-diacylglycerol (CDP-DG). The resulting compound reacts with a glycerol 3-phosphate through a CDP-diacylglycerol-glycerol-3-phosphate 3-phosphatidyltransferase resulting in the release of cytidine monophosphate and phosphatidylglycerophosphate (PGP). PGP reacts with phosphatidylglycerophosphatase GEP4 resulting in the release of phosphatidylglycerol (PG). PG reacts with a CDP-DG through a cardiolipin synthase resulting in the release of CL and cytidine monophosphate. Cardiolipin remodelling begins with the removal of an acyl chain to form 1-monolysocardiolipin (1-MLCL) via the lipase Cld1p. This is followed by the enzyme Taz1p transferring an acyl chain from a phospholipid (e.g. phosphatidylcholine) to reform cardiolipin.

## Proteins
Glycerol-3-phosphate O-acyltransferase 2 (GPT2, P36148); Glycerol-3-phosphate O-acyltransferase 1 (SCT1, P32784); acyl-CoA:lyso-phospholipid acyltransferase (ALE1, Q08548); Probable 1-acyl-sn-glycerol-3-phosphate acyltransferase (SLC1, P33333); Lipase 4 (TGL4, P36165); Lysophosphatidic acid:oleoyl-CoA acyltransferase 1 (LOA1, Q06508); Lipase 5 (TGL5, Q12043); CDP-diacylglycerol--glycerol-3-phosphate 3-phosphatidyltransferase (PGS1, P25578); Phosphatidate cytidylyltransferase, mitochondrial (TAM41, P53230); Phosphatidylglycerophosphatase GEP4, mitochondrial (GEP4, P38812); Protein UPS1, mitochondrial (UPS1, Q05776); Mitochondrial distribution and morphology protein 34 (MDM34, P53083); Phosphatidate cytidylyltransferase (CDS1, P38221); Mitochondrial distribution and morphology protein 35 (MDM35, O60200); Maintenance of mitochondrial morphology protein 1 (MMM1, P41800); Mitochondrial distribution and morphology protein 10 (MDM10, P18409); Mitochondrial distribution and morphology protein 12 (MDM12, Q92328); Cardiolipin synthase (CMP-forming) (CRD1, Q07560); lipase Cldp1 (CENPK1137D_3078, N1P9W4); transacylase Taz1p (CENPK1137D_1833, N1NWI7)

## Metabolites
(2E)-Hexadecenoyl-CoA; 1-MLCL(0:0/16:0/16:0/16:0); 1-palmitoylglycerol 3-phosphate; 2-MLCL(16:0/16:0/16:0/0:0); CDP-DG(15:1(9Z)/15:1(9Z)); CDP-DG(16:0/16:0); CL(15:1(9Z)/15:1(9Z)/20:1(13Z)/22:1(11Z)); Coenzyme A; Cytidine monophosphate; Cytidine triphosphate; Glycerol 3-phosphate; Glycerone phosphate; Hydrogen Ion; NADP; NADPH; PA(15:1(9Z)/15:1(9Z)); PG(15:1(9Z)/15:1(9Z)); PGP(15:1(9Z)/15:1(9Z)); Palmityl-CoA; Phosphate; Pyrophosphate; Water

## Steps
1. Hydrogen Ion + Glycerone phosphate + NADPH => NADP + Glycerol 3-phosphate
2. (2E)-Hexadecenoyl-CoA + Glycerol 3-phosphate => Coenzyme A + 1-palmitoylglycerol 3-phosphate; catalysed by Glycerol-3-phosphate O-acyltransferase (GPT2, SCT1)
3. Palmityl-CoA + 1-palmitoylglycerol 3-phosphate => Coenzyme A + PA(15:1(9Z)/15:1(9Z)); catalysed by oleoyl-CoA: lysophosphatidate acyltransferase (LOA1, ALE1, TGL4, SLC1, TGL5)
4. Transport: PA(15:1(9Z)/15:1(9Z)) [Mitochondrial Outer Membrane] => PA(15:1(9Z)/15:1(9Z)) [Inner Membrane]; transporter: Ups1/Mdm35p heterodimer (UPS1, MDM35)
5. Transport: PA(15:1(9Z)/15:1(9Z)) [Endoplasmic Reticulum] => PA(15:1(9Z)/15:1(9Z)) [Mitochondrial Outer Membrane]; transporter: ERMES COMPLEX (MMM1, MDM12, MDM10, MDM34)
6. Cytidine triphosphate + Hydrogen Ion + PA(15:1(9Z)/15:1(9Z)) => CDP-DG(15:1(9Z)/15:1(9Z)) + Pyrophosphate; catalysed by Phosphatidate cytidylyltransferase (CDS1, TAM41); EC 2.7.7.41
7. CDP-DG(15:1(9Z)/15:1(9Z)) + Glycerol 3-phosphate => PGP(15:1(9Z)/15:1(9Z)) + Cytidine monophosphate + Hydrogen Ion; catalysed by CDP-diacylglycerol--glycerol-3-phosphate 3-phosphatidyltransferase (PGS1); EC 2.7.8.5
8. PGP(15:1(9Z)/15:1(9Z)) + Water => PG(15:1(9Z)/15:1(9Z)) + Phosphate; catalysed by Phosphatidylglycerophosphatase GEP4, mitochondrial (GEP4); EC 3.1.3.27
9. PG(15:1(9Z)/15:1(9Z)) + CDP-DG(16:0/16:0) => Cytidine monophosphate + Hydrogen Ion + CL(15:1(9Z)/15:1(9Z)/20:1(13Z)/22:1(11Z)); catalysed by Cardiolipin synthase (CMP-forming) (CRD1); EC 2.7.8.41
10. CL(15:1(9Z)/15:1(9Z)/20:1(13Z)/22:1(11Z)) => CL(15:1(9Z)/15:1(9Z)/20:1(13Z)/22:1(11Z)) (the change is not specified)
11. CL(15:1(9Z)/15:1(9Z)/20:1(13Z)/22:1(11Z)) => 1-MLCL(0:0/16:0/16:0/16:0); catalysed by lipase Cldp1 (CENPK1137D_3078)
12. 1-MLCL(0:0/16:0/16:0/16:0) => 2-MLCL(16:0/16:0/16:0/0:0)
13. 2-MLCL(16:0/16:0/16:0/0:0) => 2-MLCL(16:0/16:0/16:0/0:0) (the change is not specified)
14. 2-MLCL(16:0/16:0/16:0/0:0) => CL(15:1(9Z)/15:1(9Z)/20:1(13Z)/22:1(11Z)); catalysed by transacylase Taz1p (CENPK1137D_1833)

## References
PMID 8196651, PMID 7961476, PMID 15210723, PMID 7476212, PMID 8789261, PMID 9169874, PMID 11544256, PMID 8196765, PMID 24374639, PMID 7608137, PMID 1332308, PMID 8972579, PMID 8203164